Methane metabolism in Campylobacter rectus
Subsystem of 203.100 (emmamglass/Bacterial_Pathogens_GENRE_Database), a genome-scale metabolic model of Campylobacter rectus. It holds 3 reactions and 3 genes.
The model file names no subsystems; reactions are grouped by the subsystem or pathway that their identifiers have in BiGG, VMH, KEGG or MetaCyc, so a group may be only a fragment of its pathway.
The model names genes by KEGG entries, such as crx:CRECT_0938. These are probably homologs, not this organism's own genes.

1. Fructose-Bisphosphate Aldolase, Putative (rxn31335_c), EC 4.1.2.13
   Glyceraldehyde3-phosphate + Glycerone-phosphate ⇌ D-fructose-1,6-bisphosphate  (cytosol)
   Genes: crx:CRECT_0938

2. Fructose-1,6-Bisphosphatase, Putative / D-Fructose-1,6-Bisphosphate 1-Phosphohydrolase, Putative / Fbpase, Putative (rxn31218_c), EC 3.1.3.11
   H2O + D-fructose-1,6-bisphosphate ⇌ Phosphate + D-fructose-6-phosphate  (cytosol)
   Genes: crx:CRECT_1570

3. 5,10-methylenetetrahydromethanopterin:glycine hydroxymethyltransferase (rxn15964_c), EC 2.1.2.-, 2.1.2.1
   H4MPT + L-Serine ⇌ 5,10-Methylenetetrahydromethanopterin + H2O + Glycine  (cytosol)
   Genes: crx:CRECT_0452